Cardiolipin Biosynthesis CL(i-16:0/i-16:0/i-19:0/24:0) (PW546634)

Organism: Mus musculus
Category: Metabolic
Propagated by homology from PW467748

Description
Cardiolipin (CL) is an important component of the inner mitochondrial membrane where it constitutes about 20% of the total lipid composition. It is essential for the optimal function of numerous enzymes that are involved in mitochondrial energy metabolism (Wikipedia). Cardiolipin biosynthesis occurs mainly in the mitochondria, but there also exists an alternative synthesis route for CDP-diacylglycerol that takes place in the endoplasmic reticulum. This second route may supplement this pathway. All membrane-localized enzymes are coloured dark green in the image. First, dihydroxyacetone phosphate (or glycerone phosphate) from glycolysis is used by the cytosolic enzyme glycerol-3-phosphate dehydrogenase [NAD(+)] to synthesize sn-glycerol 3-phosphate. Second, the mitochondrial outer membrane enzyme glycerol-3-phosphate acyltransferase esterifies an acyl-group to the sn-1 position of sn-glycerol 3-phosphate to form 1-acyl-sn-glycerol 3-phosphate (lysophosphatidic acid or LPA). Third, the enzyme 1-acyl-sn-glycerol-3-phosphate acyltransferase converts LPA into phosphatidic acid (PA or 1,2-diacyl-sn-glycerol 3-phosphate) by esterifying an acyl-group to the sn-2 position of the glycerol backbone. PA is then transferred to the inner mitochondrial membrane to continue cardiolipin synthesis. Fourth, magnesium-dependent phosphatidate cytidylyltransferase catalyzes the conversion of PA into CDP-diacylglycerol. Fifth, CDP-diacylglycerol--glycerol-3-phosphate 3-phosphatidyltransferase synthesizes phosphatidylglycerophosphate (PGP). Sixth, phosphatidylglycerophosphatase and protein-tyrosine phosphatase dephosphorylates PGP to form phosphatidylglycerol (PG). Last, cardiolipin synthase catalyzes the synthesis of cardiolipin by transferring a phosphatidyl group from a second CDP-diacylglycerol to PG. It requires a divalent metal cation cofactor.

Reactions among these elements
1. Dihydroxyacetone phosphate + NADH => Glycerol 3-phosphate + NAD; catalyst: Glycerol-3-phosphate dehydrogenase [NAD(+)], cytoplasmic (Gpd1)

Proteins
Glycerol-3-phosphate dehydrogenase [NAD(+)], cytoplasmic (Gpd1, P13707); Glycerol-3-phosphate dehydrogenase [NAD(+)], cytoplasmic (Gpd1, Q5DTS5); 1-Acyl-sn-glycerol-3-phosphate acyltransferase epsilon (Agpat5, Q9D1E8); 1-acyl-sn-glycerol-3-phosphate acyltransferase epsilon (Agpat5, Q8CGN6); Phosphatidate cytidylyltransferase 2 (Cds2, Q99L43); Phosphatidate cytidylyltransferase 2 (Cds2, Q6NSU1); CDP-diacylglycerol--glycerol-3-phosphate 3-phosphatidyltransferase, mitochondrial (Pgs1, Q8BHF7); CDP-diacylglycerol--glycerol-3-phosphate 3-phosphatidyltransferase, mitochondrial (Pgs1, Q8R4R7); Phosphatidylglycerophosphatase and protein-tyrosine phosphatase 1 (Ptpmt1, Q66GT5); Phosphatidylglycerophosphatase and protein-tyrosine phosphatase 1 (Ptpmt1, Q9D622); Glycerol-3-phosphate acyltransferase; Cardiolipin synthase

Genes in the diagram
Gpam, Crls1

Metabolites
CDP-DG(i-16:0/i-16:0); Coenzyme A; Cytidine monophosphate; Cytidine triphosphate; Dihydroxyacetone phosphate; Glycerol 3-phosphate; Hydrogen Ion; Isohexadecanoyl-CoA; NAD; NADH; PG(16:0/16:0); Phosphate; Pyrophosphate; Water